De Novo Triacylglycerol Biosynthesis TG(18:0/18:2(9Z,12Z)/22:6(4Z,7Z,10Z,13Z,16Z,19Z)) (SMP0089902, PW090922)

Organism: Rattus norvegicus
Category: Metabolic

Description
A triglyceride (TG, triacylglycerol, TAG, or triacylglyceride) is an ester derived from glycerol and three fatty acids. Triglycerides are the main constituents of body fat in humans and other animals, as well as vegetable fat. They are also present in the blood to enable the bidirectional transference of adipose fat and blood glucose from the liver, and are a major component of human skin oils (Wikipedia). De novo biosynthesis of triglycerides is also known as the phosphatidic acid pathway, and it is mainly associated with the liver and adipose tissue. All membrane-localized enzymes are coloured dark green in the image. First, dihydroxyacetone phosphate (or glycerone phosphate) from glycolysis is used by the cytosolic enzyme glycerol-3-phosphate dehydrogenase [NAD(+)] to synthesize sn-glycerol 3-phosphate. Second, the mitochondrial outer membrane enzyme glycerol-3-phosphate acyltransferase esterifies an acyl-group to the sn-1 position of sn-glycerol 3-phosphate to form 1-acyl-sn-glycerol 3-phosphate (lysophosphatidic acid or LPA). The next three steps are localized to the endoplasmic reticulum membrane. The enzyme 1-acyl-sn-glycerol-3-phosphate acyltransferase converts LPA into phosphatidic acid (1,2-diacyl-sn-glycerol 3-phosphate) by esterifying an acyl-group to the sn-2 position of the glycerol backbone. Next, magnesium-dependent phosphatidate phosphatase catalyzes the conversion of phosphatidic acid into diacylglycerol. Last, the enzyme diacylglycerol O-acyltransferase synthesizes triacylglycerol from diacylglycerol and a fatty acyl-CoA.

Proteins
Glycerol-3-phosphate dehydrogenase [NAD(+)] (Gpd1l, D3ZAP9); Glycerol-3-phosphate acyltransferase 2, mitochondrial (Gpat2, D3ZI76); 1-acylglycerol-3-phosphate O-acyltransferase 1; Lipin 2; Diacylglycerol O-acyltransferase 1 (Dgat1, Q9ERM3)

Metabolites
Coenzyme A; DG(18:0/18:2(9Z,12Z)/0:0); Dihydroxyacetone phosphate; Docosahexaenoyl-CoA; Glycerol 3-phosphate; Hydrogen Ion; LPA(18:0/0:0); Linoleoyl-CoA; NAD; NADH; PA(18:0/18:2(9Z,12Z)); Phosphate; Stearoyl-CoA; TG(18:0/18:2(9Z,12Z)/22:6(4Z,7Z,10Z,13Z,16Z,19Z)); Water

Reactions
1. NADH + Dihydroxyacetone phosphate + Hydrogen Ion => NAD + Glycerol 3-phosphate; enzyme: Glycerol-3-phosphate dehydrogenase [NAD(+)], cytoplasmic (Gpd1l)
2. Stearoyl-CoA + Glycerol 3-phosphate => Coenzyme A + LPA(18:0/0:0); enzyme: Glycerol-3-phosphate acyltransferase 2, mitochondrial (Gpat2)
3. Transport: LPA(18:0/0:0) [Mitochondrial Outer Membrane] => LPA(18:0/0:0) [Endoplasmic Reticulum Membrane]
4. Linoleoyl-CoA + LPA(18:0/0:0) => Coenzyme A + PA(18:0/18:2(9Z,12Z)); enzyme: 1-acylglycerol-3-phosphate O-acyltransferase 1
5. Water + PA(18:0/18:2(9Z,12Z)) => DG(18:0/18:2(9Z,12Z)/0:0) + Phosphate; enzyme: Lipin 2
6. DG(18:0/18:2(9Z,12Z)/0:0) + Docosahexaenoyl-CoA => Coenzyme A + TG(18:0/18:2(9Z,12Z)/22:6(4Z,7Z,10Z,13Z,16Z,19Z)); enzyme: Diacylglycerol O-acyltransferase (Dgat1)

Linked pathways
Glycolysis via Dihydroxyacetone phosphate